One subsystem of Lactobacillus reuteri DSM 20016 (Tjmoutinho/Lactobacillus), a genome-scale metabolic model of Limosilactobacillus reuteri subsp. reuteri JCM 1112 = DSM 20016: 3 reactions and 1 gene.
The model file names no subsystems; reactions are grouped by the subsystem or pathway that their identifiers have in BiGG, VMH, KEGG or MetaCyc, so a group may be only a fragment of its pathway.

1. GTP 7,8-8,9-dihydrolase, EC 3.5.4.16
   H2O + GTP -> Formate + H+ + 7,8-Dihydroneopterin 3'-triphosphate  (cytosol)
   Genes: 557436_._17_._peg_._585

2. 1,4-dihydroxy-2-naphthoate octaprenyltransferase, EC 2.5.1.74
   1-4-Dihydroxy-2-naphthoate + Farnesylfarnesylgeraniol -> CO2 + PPi + 2-Demethylmenaquinol 8  (cytosol)

3. S-adenosylmethione:2-demthylmenaquinole methyltransferase (menaquinone 8), EC 2.1.1.163
   S-Adenosyl-L-methionine + 2-Demethylmenaquinol 8 -> S-Adenosyl-homocysteine + H+ + Menaquinol 8  (cytosol)

Subsystem: superpathway of chorismate metabolism